Path2Models BMID000000141049: Biotin metabolism
Organism: Shewanella pealeana (strain ATCC 700345 / ANG-SQ1)
15 reactions and 19 genes.
The model assigns no subsystems; reactions are grouped by the KEGG pathway of their KEGG reaction, so a group may be only a fragment of its pathway. Arrows are two-way because the pipeline did not curate directions.

1. Biotinyl-5'-AMP:apo-[carboxylase] ligase (AMP-forming) (MNXR48741_i), EC 6.3.4.10, 6.3.4.11, 6.3.4.15, 6.3.4.9
   H(+) + AMP + Holo-[carboxylase] ⇌ biotinyl-5'-AMP + Apo-[carboxylase]  (intracellular)
   Genes: Spea_0168

2. biotin:CoA ligase (AMP-forming) (MNXR934_i), EC 6.2.1.11, 6.3.4.10, 6.3.4.11, 6.3.4.15, 6.3.4.9
   H(+) + ATP + biotin ⇌ diphosphate(3-) + biotinyl-5'-AMP  (intracellular)
   Genes: Spea_0168

3. 7,8-Diaminononanoate:carbon-dioxide cyclo-ligase (MNXR1455_i), EC 6.3.3.3
   3 H(+) + dethiobiotin(1-) + ADP + phosphate ⇌ 7,8-diaminononanoate cation + CO(2) + ATP  (intracellular)
   Genes: Spea_1804 or MetaCyc_GHG5_1893_MONOMER

4. 6-Carboxyhexanoyl-CoA:L-alanine C-carboxyhexanoyltransferase (decarboxylating) (MNXR733_i), EC 2.3.1.47
   H(+) + L-alanine zwitterion + pimeloyl-CoA(5-) ⇌ 8-amino-7-oxononanoic acid zwitterion + CoA + CO(2)  (intracellular)
   Genes: Spea_1802

5. S-Adenosyl-L-methionine:8-amino-7-oxononanoate aminotransferase (MNXR700_i), EC 2.6.1.62
   8-amino-7-oxononanoic acid zwitterion + S-adenosyl-L-methionine ⇌ 7,8-diaminononanoate cation + S-adenosyl-4-methylthio-2-oxobutanoate  (intracellular)
   Genes: Spea_1800 or MetaCyc_GHG5_1889_MONOMER

6. RXN-11484.c (MNXR61376_i), EC 2.3.1.47
   8-amino-7-oxononanoic acid zwitterion + CO(2) + holo-[acyl-carrier protein] ⇌ Pimelyl-[acyl-carrier protein] + L-alanine zwitterion  (intracellular)
   Genes: Spea_1802

7. pimelyl-[acyl-carrier protein] methyl ester hydrolase (MNXR9407_i), EC 3.1.1.85
   Pimelyl-[acyl-carrier protein] + methanol ⇌ Pimelyl-[acyl-carrier protein] methyl ester + H2O  (intracellular)
   Genes: Spea_4013

8. glutaryl-[acp]-methyl-ester:malonyl-[acyl-carrier protein] C-acyltransferase (decarboxylating) (MNXR61371_i), EC 2.3.1.179, 2.3.1.41
   CO(2) + holo-[acyl-carrier protein] + 3-Ketopimeloyl-[acp] methyl ester ⇌ carboxyacetyl-[acyl-carrier protein] + Glutaryl-[acp] methyl ester  (intracellular)
   Genes: Spea_1606 or Spea_3900 or Spea_2492 or Spea_3903

9. S-adenosyl-L-methionine:malonyl-CoA O-methyltransferase (MNXR61181_i), EC 2.1.1.197
   H(+) + S-adenosyl-L-homocysteine + Malonyl-[acp] methyl ester ⇌ S-adenosyl-L-methionine + carboxyacetyl-[acyl-carrier protein]  (intracellular)
   Genes: Spea_1803

10. dethiobiotin:sulfur sulfurtransferase (MNXR59220_i), EC 2.8.1.6
   2 H(+) + dethiobiotin(1-) + 2 S-adenosyl-L-methionine + 2 e(-) + a sulfur acceptor ⇌ biotin + 2 5'-deoxyadenosine + 2 L-methionine zwitterion  (intracellular)
   Genes: Spea_1801

11. malonyl-[acyl-carrier protein]-methyl-ester:malonyl-[acyl-carrier protein] C-acyltransferase (MNXR61367_i), EC 2.3.1.179, 2.3.1.41
   CO(2) + holo-[acyl-carrier protein] + 3-Ketoglutaryl-[acp] methyl ester ⇌ carboxyacetyl-[acyl-carrier protein] + Malonyl-[acp] methyl ester  (intracellular)
   Genes: Spea_1606 or Spea_3900 or Spea_2492 or Spea_3903

12. 3-hydroxyglutaryl-[acp]-methyl-ester:NADP+ oxidoreductase (MNXR61368_i), EC 1.1.1.100
   H(+) + NADPH + 3-Ketoglutaryl-[acp] methyl ester ⇌ NADP(+) + 3-Hydroxyglutaryl-[acp] methyl ester  (intracellular)
   Genes: Spea_2148 or Spea_2168 or Spea_2494 or Spea_2777 or Spea_3902

13. 3-hydroxyglutaryl-[acp]-methyl-ester hydro-lyase (MNXR61369_i), EC 4.2.1.59
   H2O + Enoylglutaryl-[acp] methyl ester ⇌ 3-Hydroxyglutaryl-[acp] methyl ester  (intracellular)
   Genes: Spea_2874

14. 3-hydroxypimeloyl-[acp]-methyl-ester:NADP+ oxidoreductase (MNXR61372_i), EC 1.1.1.100
   H(+) + NADPH + 3-Ketopimeloyl-[acp] methyl ester ⇌ NADP(+) + 3-Hydroxypimeloyl-[acp] methyl ester  (intracellular)
   Genes: Spea_2148 or Spea_2168 or Spea_2494 or Spea_2777 or Spea_3902

15. 3-hydroxypimeloyl-[acp]-methyl-ester hydro-lyase (MNXR61373_i), EC 4.2.1.59
   H2O + Enoylpimeloyl-[acp] methyl ester ⇌ 3-Hydroxypimeloyl-[acp] methyl ester  (intracellular)
   Genes: Spea_2874